AGORA2 Salmonella enterica subsp enterica serovar Agona str 49 E 09: Bile acid metabolism
Organism: Salmonella enterica subsp enterica serovar Agona str 49 E 09
3 reactions and 2 genes.

1. Glycodeoxycholate hydrolysis by bile salt hydrolase (EC 3.5.1.24), periplasmatic
   Glycodeoxycholic Acid + H2O => deoxycholic acid + Glycine + H+  (periplasm)

2. rxn03289
   3alpha,7alpha,12alpha,24-Tetrahydroxy-5beta-cholestanoyl-CoA + NAD+ <=> 3alpha,7alpha,12alpha-trihydroxy-24-oxo-5beta-cholestan-26-oyl-CoA(4-) + H+ + NADH  (cytosol)
   Genes: SA49_RS09505 or SA49_RS25495

3. Taurodeoxycholate hydrolysis by bile salt hydrolase (EC 3.5.1.24), periplasmatic
   H2O + Taurodeoxycholic acid => deoxycholic acid + Taurine  (periplasm)